One subsystem of KBase model GCF_001688625.2, a genome-scale metabolic model of Flavonifractor plautii: 4 reactions and 18 genes.
The model file names no subsystems; reactions are grouped by the subsystem or pathway that their identifiers have in BiGG, VMH, KEGG or MetaCyc, so a group may be only a fragment of its pathway.

reaction | equation | compartment | EC | gene rule | PMID
glycerol:NAD+ 2-oxidoreductase | NAD + Glycerol ⇌ NADH + H+ + Glycerone | cytosol | 1.1.1.6 | A4U99_RS13890 and A4U99_RS18360 and A4U99_RS00500 | -
ATP:glycerol 3-phosphotransferase | ATP + Glycerol ⇌ ADP + H+ + Glycerol-3-phosphate | cytosol | 2.7.1.30 | A4U99_RS12055 | -
Glycerol:NAD+ oxidoreductase | NAD + Glycerol ⇌ NADH + H+ + D-Glyceraldehyde | cytosol | 1.1.1.-, 1.1.1.1, 1.1.1.21 | A4U99_RS17285 and A4U99_RS18355 and A4U99_RS11010 and A4U99_RS16035 and A4U99_RS13655 and A4U99_RS04495 and A4U99_RS13960 and A4U99_RS04485 and A4U99_RS16185 and A4U99_RS06360 and A4U99_RS06990 and A4U99_RS14000 and A4U99_RS18305 | -
D-Glyceraldehyde:NAD+ oxidoreductase | H2O + NAD + D-Glyceraldehyde → NADH + 2 H+ + Glycerate | cytosol | 1.2.1.3 | A4U99_RS05240 | -

Genes: A4U99_RS13890, A4U99_RS18360, A4U99_RS00500, A4U99_RS12055, A4U99_RS17285, A4U99_RS18355, A4U99_RS11010, A4U99_RS16035, A4U99_RS13655, A4U99_RS04495, A4U99_RS13960, A4U99_RS04485, A4U99_RS16185, A4U99_RS06360, A4U99_RS06990, A4U99_RS14000, A4U99_RS18305, A4U99_RS05240

Subsystem: Glycerolipid metabolism